Butanoate metabolism in Escherichia coli DEC5B
Subsystem of AGORA2 Escherichia coli DEC5B, a genome-scale metabolic model of Escherichia coli DEC5B, version 2.01. It holds 8 reactions and 7 genes.

reaction | equation | compartment | EC | gene rule | PMID
3HBCOAE: (S)-3-Hydroxybutanoyl-coa[c] 3-epimerase | (S)-3-hydroxybutanoyl-CoA(4-) ⇌ (R)-3-hydroxybutanoyl-CoA(4-) | cytosol | 5.1.2.3 | (ECDEC5B_RS01960 or ECDEC5B_RS11155) or (ECDEC5B_RS01960 or ECDEC5B_RS11155) | -
ACACCTr: Acetyl-CoA:acetoacetyl-CoA transferase, reversible | Acetoacetyl-CoA + Acetate ⇌ Acetoacetate + Acetyl-CoA | cytosol | 2.8.3.8 | ECDEC5B_RS14835 and ECDEC5B_RS14835 | -
BUTCTr: Acetyl-CoA:butyrate-CoA transferase, reversible | Acetate + Butanoyl-CoA ⇌ Acetyl-CoA + Butyrate | cytosol | 2.8.3.8 | ECDEC5B_RS14835 and ECDEC5B_RS14835 | -
GLUTCOADH2: glutaryl-CoA dehydrogenase | FAD + glutaryl-CoA(5-) + H+ → crotonoyl-CoA(4-) + CO2 + FADH2 | cytosol | 1.3.8.6 | - | -
ACOAD1: acyl-CoA dehydrogenase (butanoyl-CoA) | crotonoyl-CoA(4-) + H+ + NADH ⇌ Butanoyl-CoA + NAD+ | cytosol | 1.3.8.1 | ECDEC5B_RS22915 | -
MALDDH: malate decarboxylating oxidoreductase (decarboxylating) | D-Malate + NAD+ → CO2 + NADH + Pyruvate | cytosol | 1.1.1.83 | ECDEC5B_RS14105 and ECDEC5B_RS14105 | -
SSALxr: succinate-semialdehyde dehydrogenase (NAD), reversible | H2O + NAD+ + Succinic semialdehyde ⇌ 2 H+ + NADH + Succinate | cytosol | 1.2.1.16, 1.2.1.24 | ECDEC5B_RS15765 | -
SSALyr: succinate-semialdehyde dehydrogenase (NADP), reversible | H2O + NADP+ + Succinic semialdehyde ⇌ 2 H+ + NADPH + Succinate | cytosol | 1.2.1.16 | ECDEC5B_RS09380 | -

Genes: ECDEC5B_RS01960, ECDEC5B_RS11155, ECDEC5B_RS14835, ECDEC5B_RS22915, ECDEC5B_RS14105, ECDEC5B_RS15765, ECDEC5B_RS09380